Ubiquinone and other terpenoid-quinone biosynthesis in Lentilactobacillus parabuchneri
Subsystem of KBase model GCF_001922025.1, a genome-scale metabolic model of Lentilactobacillus parabuchneri. It holds 13 reactions and 9 genes.
The model file names no subsystems; reactions are grouped by the subsystem or pathway that their identifiers have in BiGG, VMH, KEGG or MetaCyc, so a group may be only a fragment of its pathway.

reaction | equation | compartment | EC | gene rule | PMID
L-Tyrosine:2-oxoglutarate aminotransferase | 2-Oxoglutarate + L-Tyrosine <-> L-Glutamate + p-hydroxyphenylpyruvate | cytosol | 2.6.1.1, 2.6.1.5, 2.6.1.57 | (FAM21731_RS01505 and FAM21731_RS03130 and FAM21731_RS11505 and FAM21731_RS03385 and FAM21731_RS03900 and FAM21731_RS06850) or FAM21731_RS00965 | -
rxn03397_c0 | S-Adenosyl-L-methionine + 2-Octaprenyl-6-methoxy-1,4-benzoquinone -> S-Adenosyl-homocysteine + H+ + 2-Octaprenyl-3-methyl-6-methoxy-1,4-benzoquinone | cytosol | 2.1.1.201 | - | -
2-Octaprenyl-3-methyl-6-methoxy-1,4-benzoquinone ,NADPH2:oxygen oxidoreductase | NADPH + O2 + H+ + 2-Octaprenyl-3-methyl-6-methoxy-1,4-benzoquinone -> H2O + NADP + 2-Octaprenyl-3-methyl-5-hydroxy-6-methoxy-1,4-benzoquinone | cytosol | 1.14.13.- | - | -
3-demethylubiquinone-9 3-o-methyltransferase | S-Adenosyl-L-methionine + 2-Octaprenyl-3-methyl-5-hydroxy-6-methoxy-1,4-benzoquinone -> S-Adenosyl-homocysteine + H+ + Ubiquinone-8 | cytosol | 2.1.1.64 | - | -
S-adenosyl-L-methionine:3-(all-trans-octaprenyl)benzene-1,2-diol 2-O-methyltransferase | S-Adenosyl-L-methionine + 2-Octaprenyl-6-hydroxyphenol -> S-Adenosyl-homocysteine + H+ + 2-Octaprenyl-6-methoxyphenol | cytosol | 2.1.1.222 | - | -
(1R,6R)-6-hydroxy-2-succinylcyclohexa-2,4-diene-1-carboxylate hydrolyase (2-succinylbenzoate-forming) | SHCHC -> H2O + Succinylbenzoate | cytosol | 4.2.1.113 | - | -
O-Succinylbenzoate:CoA ligase (AMP-forming) | ATP + CoA + Succinylbenzoate -> PPi + AMP + H+ + Succinylbenzoyl-CoA | cytosol | 6.2.1.26 | FAM21731_RS03215 | -
O-Succinylbenzoyl-CoA 1,4-dihydroxy-2-naphthoate-lyase | Succinylbenzoyl-CoA -> CoA + 1-4-Dihydroxy-2-naphthoate | cytosol | 4.1.3.36 | FAM21731_RS03220 | -
4-(2-carboxyphenyl)-4-oxobutanoyl-CoA dehydratase (cyclizing) | H+ + Succinylbenzoyl-CoA -> H2O + 1,4-Dihydroxy-2-naphthoyl-CoA | cytosol | 4.1.3.36 | FAM21731_RS03220 | -
chorismate pyruvate-lyase (4-hydroxybenzoate-forming) | Chorismate -> Pyruvate + 4-Hydroxybenzoate | cytosol | 4.1.3.40 | - | -
all-trans-octaprenyl-diphosphate:4-hydroxybenzoate 3-octaprenyltransferase | 4-Hydroxybenzoate + Farnesylfarnesylgeraniol -> PPi + H+ + 3-Octaprenyl-4-hydroxybenzoate | cytosol | 2.5.1.-, 2.5.1.39 | - | -
3-octaprenyl-4-hydroxybenzoate carboxy-lyase | H+ + 3-Octaprenyl-4-hydroxybenzoate -> CO2 + 2-Octaprenylphenol | cytosol | 4.1.1.- | - | -
Chorismate hydroxymutase | Chorismate -> Isochorismate | cytosol | 5.4.4.2, 5.4.99.6 | - | -

Genes: FAM21731_RS03220, FAM21731_RS01505, FAM21731_RS03130, FAM21731_RS11505, FAM21731_RS03385, FAM21731_RS03900, FAM21731_RS06850, FAM21731_RS00965, FAM21731_RS03215